cob(II)yrinate a,c-diamide biosynthesis II (late cobalt incorporation) in an organism or community that the file does not name
Subsystem of akk_GCF_026072915.1 (Zhangjyfree/fast-mic-manuscript), a genome-scale metabolic model of an organism or community that the file does not name. It holds 3 reactions and 1 gene.

reaction | equation | compartment | EC | gene rule | PMID
S-Adenosyl-L-methionine:uroporphyrin-III C-methyltransferase | 2 S-Adenosyl-L-methionine + UroporphyrinogenIII <=> H+ + 2 S-Adenosyl-homocysteine + Precorrin 2 | cytosol | 2.1.1.107 | NZ_AP025943_1_904 | -
S-adenosyl-L-methionine:uroporphyrinogen-III C-methyltransferase | S-Adenosyl-L-methionine + UroporphyrinogenIII <=> H+ + S-Adenosyl-homocysteine + Precorrin 1 | cytosol | 2.1.1.107 | NZ_AP025943_1_904 | -
S-adenosyl-L-methionine:precorrin-1 C-methyltransferase | S-Adenosyl-L-methionine + Precorrin 1 <=> S-Adenosyl-homocysteine + Precorrin 2 | cytosol | 2.1.1.107 | NZ_AP025943_1_904 | -